One subsystem of Coproplasma_avistercoris_corn_gapFilled_adapted (ParkinsonLab/Chicken_microbiome), a genome-scale metabolic model of an organism or community that the file does not name: 7 reactions and 2 genes.

reaction | equation | compartment | EC | gene rule | PMID
alpha-D-Glucose 1-phosphate 1,6-phosphomutase | Glucose-1-phosphate ⇌ D-glucose-6-phosphate | cytosol | 5.4.2.2, 2.7.5.1 | k141_209_825_2357 | -
D-Ribose 1,5-phosphomutase | Ribose 1-phosphate ⇌ ribose-5-phosphate | cytosol | 5.4.2.2, 2.7.5.1 | k141_209_825_2357 | -
alpha-D-Hexose 1-phosphate 1,6-phosphomutase | alpha-D-Hexose 1-phosphate ⇌ alpha-D-Hexose 6-phosphate | cytosol | 5.4.2.2, 2.7.5.1 | k141_209_825_2357 | -
1,4-alpha-glucan branching enzyme (glycogen -> bglycogen) | branching glycogen → Glycogen | cytosol | 2.4.1.18 | k141_638_10861_8975 | -
1,4-alpha-glucan branching enzyme | Amylose ⇌ Glycogen | cytosol | 2.4.1.18 | k141_638_10861_8975 | -
alpha-D-glucose 1,6-phosphomutase | Glucose-1-phosphate ⇌ beta-D-Glucose 6-phosphate | cytosol | 5.4.2.2, 2.7.5.1 | k141_209_825_2357 | -
D-Ribose 1,5-phosphomutase | Ribose 1-phosphate ⇌ alpha-D-Ribose 5-phosphate | cytosol | 5.4.2.2, 2.7.5.1 | k141_209_825_2357 | -

Subsystem: glycogen biosynthesis III (from alpha-maltose 1-phosphate)